Protein Degradation in an organism or community that the file does not name
Subsystem of 2016_01_18_meoh_models (marichards/methanococcus), a genome-scale metabolic model of an organism or community that the file does not name. It holds 19 reactions and 2 genes.

reaction | equation | compartment | EC | gene rule | PMID
rxn12636[c0]: aminopeptidase | H+ + H2O + met-L-ala-L <=> L-Methionine + L-Alanine | cytosol | - | mmp1204 or mmp1444 | -
rxn12644[c0]: aminopeptidase | H2O + ala-L-Thr-L <=> L-Alanine + L-Threonine | cytosol | - | mmp1204 or mmp1444 | -
rxn12640[c0]: aminopeptidase | H2O + ala-L-glu-L <=> L-Alanine + L-Glutamate | cytosol | - | mmp1204 or mmp1444 | -
rxn12634[c0]: aminopeptidase | H2O + gly-glu-L <=> Glycine + L-Glutamate | cytosol | - | mmp1204 or mmp1444 | -
rxn12637[c0]: aminopeptidase | H2O + gly-asp-L <=> L-Aspartate + Glycine | cytosol | 3.4.13.18 | mmp1204 or mmp1444 | -
rxn12844[c0]: Gly-Cys aminopeptidase | H2O + Gly-Cys <=> Glycine + L-Cysteine | cytosol | 3.4.11.2 | mmp1204 or mmp1444 | -
rxn12645[c0]: aminopeptidase | H2O + gly-asn-L <=> Glycine + L-Asparagine | cytosol | - | mmp1204 or mmp1444 | -
rxn12845[c0]: Gly-Leu aminopeptidase | H2O + Gly-Leu <=> Glycine + L-Leucine | cytosol | 3.4.11.2 | mmp1204 or mmp1444 | -
rxn12641[c0]: aminopeptidase | H2O + L-alanylglycine <=> L-Alanine + Glycine | cytosol | 3.4.13.18 | mmp1204 or mmp1444 | -
rxn00650[c0]: membrane alanyl aminopeptidase | H2O + Cys-Gly <=> Glycine + L-Cysteine | cytosol | 3.4.11.2, 3.4.11.1, 3.4.11.23, 3.4.13.3 | mmp1204 or mmp1444 | -
rxn12646[c0]: aminopeptidase | H2O + Gly-Gln <=> Glycine + L-Glutamine | cytosol | 3.4.13.18 | mmp1204 or mmp1444 | -
rxn12846[c0]: Gly-Phe aminopeptidase | H2O + Gly-Phe <=> Glycine + L-Phenylalanine | cytosol | 3.4.11.2 | mmp1204 or mmp1444 | -
rxn12847[c0]: Gly-Try aminopeptidase | H2O + Gly-Tyr <=> Glycine + L-Tyrosine | cytosol | 3.4.11.2 | mmp1204 or mmp1444 | -
rxn12635[c0]: aminopeptidase | H2O + Gly-Met <=> L-Methionine + Glycine | cytosol | 3.4.13.18 | mmp1204 or mmp1444 | -
rxn12639[c0]: aminopeptidase | H2O + Ala-Gln <=> L-Alanine + L-Glutamine | cytosol | 3.4.13.18 | mmp1204 or mmp1444 | -
rxn12633[c0]: aminopeptidase | H2O + ala-L-asp-L <=> L-Alanine + L-Aspartate | cytosol | 3.4.13.18 | mmp1204 or mmp1444 | -
rxn12642[c0]: aminopeptidase | H2O + Ala-His <=> L-Alanine + L-Histidine | cytosol | 3.4.13.18 | mmp1204 or mmp1444 | -
rxn12638[c0]: aminopeptidase | H2O + gly-pro-L => H+ + Glycine + L-Proline | cytosol | - | mmp1204 or mmp1444 | -
rxn12643[c0]: aminopeptidase | H2O + Ala-Leu => L-Alanine + L-Leucine | cytosol | 3.4.13.18 | mmp1204 or mmp1444 | -